AGORA2 Escherichia coli KTE43: ROS detoxification
Organism: Escherichia coli KTE43
3 reactions and 8 genes.

- 2 H+ + 2 superoxide => Hydrogen peroxide + O2 in the cytosol. Superoxide Dismutase (EC 1.15.1.1), encoded by WGG_RS03205 or (WP_000007283.1 or WGG_RS14555) or WGG_RS14600 or WP_001298528.1.
- Hydrogen peroxide + Reduced thioredoxin => 2 H2O + Oxidized thioredoxin in the cytosol. hydrogen peroxide reductase (thioredoxin) (EC 1.11.1.7), encoded by WGG_RS03920.
- 2 Hydrogen peroxide => 2 H2O + O2 in the cytosol. Hydrogen-Peroxide:Hydrogen-Peroxide Oxidoreductase Ec:1.11.1.6, encoded by (WGG_RS14185 or WGG_RS03015) or (WGG_RS03015 or WGG_RS14185).